D-Glutamine and D-glutamate metabolism in Francisella tularensis subsp. tularensis
Subsystem of 119856.8 (emmamglass/PATHGENN), a genome-scale metabolic model of Francisella tularensis subsp. tularensis. It holds 4 reactions and 5 genes.
The model file names no subsystems; reactions are grouped by the subsystem or pathway that their identifiers have in BiGG, VMH, KEGG or MetaCyc, so a group may be only a fragment of its pathway.
Gene identifiers with a prefix, such as ftd:AS84_636, appear to be sequence matches in KEGG and can belong to other species.

1. UDP-N-acetylmuramate:L-alanine ligase (ADP-forming), EC 6.3.2.8
   UDP-MurNAc + ATP + L-Alanine → UDP-N-acetylmuramoyl-L-alanine + ADP + Phosphate + H+  (cytosol)
   Genes: ftd:AS84_636 or ceu:A7L45_15570

2. UDP-N-acetylmuramoyl-L-alanine:D-glutamate ligase(ADP-forming), EC 6.3.2.9
   UDP-N-acetylmuramoyl-L-alanine + ATP + D-Glutamate → UDP-N-acetylmuramoyl-L-alanyl-D-glutamate + ADP + Phosphate + H+  (cytosol)
   Genes: ftd:AS84_138

3. D-Glutamine amidohydrolase, EC 3.5.1.2, 3.5.1.35, 3.5.1.38
   D-Glutamine + H2O → D-Glutamate + NH3  (cytosol)
   Genes: ftn:FTN_0171

4. Glutamate Racemase, EC 5.1.1.3
   L-Glutamate ⇌ D-Glutamate  (cytosol)
   Genes: ftd:AS84_1342

Genes: ftd:AS84_636, ceu:A7L45_15570, ftn:FTN_0171, ftd:AS84_138, ftd:AS84_1342